# Epithelial cell signaling in Helicobacter pylori infection - Campylobacter coli RM4661
KEGG pathway ccy05120
Organism: Campylobacter coli RM4661 (Prokaryotes > Bacteria > Campylobacterota > Campylobacter)
Projected from a reference pathway through KEGG orthologs, so not all of it need apply to this organism.
Class: Human Diseases > Infectious disease: bacterial

Two major virulence factors of H. pylori are the vacuolating cytotoxin (VacA) and the cag type-IV secretion system (T4SS) and its translocated effector protein, cytotoxin-associated antigen A (CagA). VacA binds to lipid rafts and glycosylphosphatidylinositol-anchored proteins (GPI-APs) of the target cell membrane. After insertion into the plasma membrane, VacA channels are endocytosed and eventually reach late endosomal compartments, increasing their permeability to anions with enhancement of the electrogenic vacuolar ATPase (v-ATPase) proton pump. In the presence of weak bases, osmotically active acidotropic ions will accumulate in the endosomes. This leads to water influx and vesicle swelling, an essential step in vacuole formation. In addition, it is reported that the VacA cleavage product binds to the tyrosine phosphatase receptor zeta (Ptprz) on epithelial cells and the induced signaling leads to the phosphorylation of the G protein-coupled receptor kinase-interactor 1 (Git1) and induces ulcerogenesis in mice. The other virulence factor cag T4SS mediates the translocation of the effector protein CagA, which is subsequently phosphorylated by a Src kinase. Phosphorylated CagA interacts with the protein tyrosine phosphatase SHP-2, thus stimulating its phosphatase activity. Activated SHP-2 is able to induce MAPK signalling through Ras/Raf-dependent and -independent mechanisms. Deregulation of this pathway by CagA may lead to abnormal proliferation and movement of gastric epithelial cells.

Genes:
- YSS_10020: hypothetical protein [K03196; EC 7.4.2.8]
- YSS_03245: U32 family peptidase [K08303; EC 3.4.-.-]
